NceranaeBRL01 (maureencarey/paradigm): Methylglyoxal Metabolism
Organism: an organism or community that the file does not name
4 reactions and 3 genes.
The model file names no subsystems; reactions are grouped by the subsystem or pathway that their identifiers have in BiGG, VMH, KEGG or MetaCyc, so a group may be only a fragment of its pathway.

1. L-Lactaldehyde:NADP+ 1-oxidoreductase (LALDO3), EC 1.2.1.49, 1.1.1.283
   H+ + Methylglyoxal + NADPH → L-Lactaldehyde + NADP+  (cytosol)
   Genes: NCER_101329-t26_1-p1

2. Aldose reductase (methylglyoxal) (ALR2), EC 1.1.1.-
   H+ + Methylglyoxal + NADPH → Acetol cytosol + NADP+  (cytosol)
   Genes: NCER_101151-t26_1-p1 or NCER_101329-t26_1-p1

3. Hydroxyacylglutathione hydrolase (GLYOX), EC 3.1.2.6
   H2O + (R)-S-Lactoylglutathione → Reduced glutathione + H+ + D-Lactate  (cytosol)
   Genes: NCER_101920-t26_1-p1

4. Lactoylglutathione lyase (LGTHL), EC 4.4.1.5
   Reduced glutathione + Methylglyoxal → (R)-S-Lactoylglutathione  (cytosol)